One subsystem of azospira_genomic (mishakula-group/community_sampling), a genome-scale metabolic model of an organism or community that the file does not name: 3 reactions and 4 genes.
The model file names no subsystems; reactions are grouped by the subsystem or pathway that their identifiers have in BiGG, VMH, KEGG or MetaCyc, so a group may be only a fragment of its pathway.

- ATP0 [oryzae_c] + CoA0 [oryzae_c] + Acetate0 [oryzae_c] + 0.01 oryzae_ACS_oryzae_c upper bound [fraction_reaction] => PPi0 [oryzae_c] + H+0 [oryzae_c] + AMP0 [oryzae_c] + Acetyl-CoA0 [oryzae_c]. Acetate:CoA ligase (AMP-forming) (EC 6.2.1.1), encoded by oryzae_NC_016616_1_2110023_2111990 or oryzae_NC_016616_1_2323047_2321500 or oryzae_NC_016616_1_2452855_2450909 or oryzae_NC_016616_1_3129493_3127547. KEGG R00235; MetaNetX MNXR95413.
- ATP0 [oryzae_c] + Acetate0 [oryzae_c] + 0.01 oryzae_r0097_oryzae_c upper bound [fraction_reaction] => PPi0 [oryzae_c] + Acetyl adenylate0 [oryzae_c]. ATP:acetate adenylyltransferase (EC 6.2.1.1), encoded by oryzae_NC_016616_1_2110023_2111990 or oryzae_NC_016616_1_2323047_2321500 or oryzae_NC_016616_1_2452855_2450909 or oryzae_NC_016616_1_3129493_3127547. KEGG R00316; MetaNetX MNXR105307.
- CoA0 [oryzae_c] + Acetyl adenylate0 [oryzae_c] + 0.01 oryzae_r0068_oryzae_c upper bound [fraction_reaction] => H+0 [oryzae_c] + AMP0 [oryzae_c] + Acetyl-CoA0 [oryzae_c]. acetyl adenylate:CoA acetyltransferase (EC 6.2.1.1), encoded by oryzae_NC_016616_1_2110023_2111990 or oryzae_NC_016616_1_2323047_2321500 or oryzae_NC_016616_1_2452855_2450909 or oryzae_NC_016616_1_3129493_3127547. KEGG R00236; MetaNetX MNXR105304.

Genes: oryzae_NC_016616_1_2110023_2111990, oryzae_NC_016616_1_2323047_2321500, oryzae_NC_016616_1_2452855_2450909, oryzae_NC_016616_1_3129493_3127547

Subsystem: PWY-8328